glycerol degradation I in Rhodotorula toruloides NP11
Subsystem of Rhodosporidium toruloides-GEM_v1.3.0 (ranaabarghout/kinGEMs), a genome-scale metabolic model of Rhodotorula toruloides NP11. It holds 1 reaction.
The model file names no subsystems; reactions are grouped by the subsystem or pathway that their identifiers have in BiGG, VMH, KEGG or MetaCyc, so a group may be only a fragment of its pathway.

Boundary reactions, extracellular, leaves the system: glycerol.